Arginine and proline metabolism in Erysipelotrichaceae bacterium NK3D112
Subsystem of 877415.0 (lanl/friendlyNets), a genome-scale metabolic model of Erysipelotrichaceae bacterium NK3D112. It holds 13 reactions and 11 genes.
The model file names no subsystems; reactions are grouped by the subsystem or pathway that their identifiers have in BiGG, VMH, KEGG or MetaCyc, so a group may be only a fragment of its pathway.

- Acetyl-CoA + L-Glutamate -> N-Acetyl-L-glutamate + CoA + H+ in the cytosol. Acetyl-CoA:L-glutamate N-acetyltransferase (EC 2.3.1.1), encoded by MCR4633307.1 or MCR4633374.1 or MCR4632944.1 or MCR4632941.1 or MCR4633586.1 or MCR4632778.1.
- ATP + N-Acetyl-L-glutamate -> n-acetylglutamyl-phosphate + ADP in the cytosol. ATP:N-acetyl-L-glutamate 5-phosphotransferase (EC 2.7.2.8), no gene assigned.
- NADPH + H+ + n-acetylglutamyl-phosphate -> NADP + Phosphate + 2-Acetamido-5-oxopentanoate in the cytosol. N-acetyl-L-glutamate-5-semialdehyde:NADP+ 5-oxidoreductase (phosphrylating) (EC 1.2.1.38), no gene assigned.
- 2-Acetamido-5-oxopentanoate + L-Glutamate -> 2-Oxoglutarate + N-Acetylornithine in the cytosol. N2-Acetyl-L-ornithine:2-oxoglutarate aminotransferase (EC 2.6.1.11), no gene assigned.
- N-Acetylornithine + H2O <-> Ornithine + Acetate in the cytosol. N2-Acetyl-L-ornithine amidohydrolase (EC 3.5.1.14, 3.5.1.16), encoded by MCR4634305.1 or MCR4633197.1.
- N-Acetyl-L-citrulline + H2O <-> Acetate + Citrulline in the cytosol. N-acetyl-L-citrulline amidohydrolase (EC 3.5.1.16), encoded by MCR4634305.1 or MCR4633197.1.
- Ornithine + Carbamoylphosphate -> Phosphate + H+ + Citrulline in the cytosol. Carbamoyl-phosphate:L-ornithine carbamoyltransferase (EC 2.1.3.3), encoded by MCR4633779.1.
- L-Arginine + H2O -> Citrulline + NH3 in the cytosol. L-Arginine iminohydrolase (EC 3.5.3.6), encoded by MCR4633780.1.
- NADP + L-Proline <-> 1-Pyrroline-5-carboxylate + NADPH + 2 H+ in the cytosol. L-Proline:NADP+ 5-oxidoreductase (EC 1.5.1.2), encoded by MCR4633522.1.
- NAD + L-Proline <-> NADH + 2 H+ + 1-Pyrroline-5-carboxylate in the cytosol. L-Proline:NAD+ 5-oxidoreductase (EC 1.5.1.2), encoded by MCR4633522.1.
- L-Glutamate5-semialdehyde -> H2O + H+ + 1-Pyrroline-5-carboxylate in the cytosol. L-glutamate 5-semialdehyde dehydratase (spontaneous), no gene assigned.
- NADPH + H+ + Putrescine + L-Aspartate4-semialdehyde -> H2O + NADP + (2S)-2-amino-5-[(3-aminopropyl)amino]pentanoate in the cytosol. carboxyspermidine:NADP+ oxidoreductase (EC 1.5.1.-, 1.5.1.43), no gene assigned.
- (2S)-2-amino-5-[(3-aminopropyl)amino]pentanoate + H+ -> CO2 + Spermidine in the cytosol. carboxyspermidine carboxy-lyase (spermidine-forming) (EC 4.1.1.-, 4.1.1.96), no gene assigned.

Genes: MCR4633307.1, MCR4633374.1, MCR4632944.1, MCR4632941.1, MCR4633586.1, MCR4632778.1, MCR4633780.1, MCR4633522.1, MCR4634305.1, MCR4633197.1, MCR4633779.1